Nitrogen cycle - Acinetobacter wuhouensis
KEGG pathway awu01310
Organism: Acinetobacter wuhouensis (Prokaryotes > Bacteria > other Gammaproteobacteria > Acinetobacter)
Genes are placed on KEGG's reference pathway by orthology. The organism may not use every step.
Class: Pathway map

This map is essentially the same as map00910 Nitrogen metabolism, but an emphasis here is how chemical compounds are transformed as a biogeochemical cycle and how different microorganisms are involved in specific transformation processes represented by KEGG module M numbers. They include: nitrogen fixation of converting atmospheric nitrogen to ammonia by diazotrophs, such as Rhizobium and Klebsiella, nitrification or oxidation of ammonia to nitrite and nitrate by denitrifying bacteria, such as Nitrosospira, denitrification or reduction of nitrate ultimately to molecular nitrogen by denitrifying bacteria, such as Pseudomonas, dissimilatory nitrate reduction from nitrate to ammonia by many bacteria including Enterobacteria, and annamox or anaerobic ammonium oxidation for conversion of nitrite and ammonium ion directly to molecular nitrogen by certain Planctomycetota. In the nitrogen cycle, eukaryotes are involved only in the energy-consuming assimilatory nitrate reduction. More details of organism groups responsible for each transformation step can be viewed from Taxonomy mapping.

Assimilatory nitrate reduction, nitrate => ammonia (module M00531, partly present):
1. Nitrate => Nitrite. Nitrite + Acceptor + H2O <=> Nitrate + Reduced acceptor (R00798, EC 1.7.99.-). Catalysed by assimilatory nitrate reductase catalytic subunit: BEN71_06700.
2. Nitrite => Ammonia. Ammonia + 3 NAD+ + 2 H2O <=> Nitrite + 3 NADH + 3 H+ (R00787, EC 1.7.1.15, 1.7.1.4). Catalysed by nitrite reductase (NADH) large subunit: BEN71_06690; nitrite reductase [NAD(P)H] large subunit: nirD (BEN71_06695). Alternatively: Ammonia + 3 NADP+ + 2 H2O <=> Nitrite + 3 NADPH + 3 H+ (R00789, EC 1.7.1.4). Catalysed by nitrite reductase [NAD(P)H] large subunit: nirD.
